# Secondary Metabolites: Valine and L-Leucine Biosynthesis from Pyruvate (SMP0454414)

Organism: Bacteroides eggerthii DSM 20697
Category: Metabolite Pathway / Metabolic
Propagated by homology from SMP0000994

## Summary
The biosynthesis of Valine and L-leucine from pyruvic acid starts with pyruvic acid interacting with a hydrogen ion through a acetolactate synthase / acetohydroxybutanoate synthase resulting in a release of a carbon dioxide, a (S)-2-acetolactate. The latter compound then interacts with a hydrogen ion through a NADPH-driven acetohydroxy acid isomeroreductase resulting in the release of a NADP, a (R) 2,3-dihydroxy-3-methylvalerate. The latter compound is then dehydrated by a dihydroxy acid dehydratase resulting in the release of a water molecule an 3-methyl-2-oxovaleric acid. The 3-methyl-2-oxovaleric acid can produce an L-valine by interacting with a L-glutamic acid through a Valine Transaminase resulting in the release of a Oxoglutaric acid and a L-valine. The 3-methyl-2-oxovaleric acid then interacts with an acetyl-CoA and a water molecule through a 2-isopropylmalate synthase resulting in the release of a hydrogen ion, a Coenzyme A and a 2-Isopropylmalic acid. The isopropylimalic acid is then hydrated by interacting with a isopropylmalate isomerase resulting in a 3-isopropylmalate. This compound then interacts with an NAD driven 3-isopropylmalate dehydrogenase resulting in a NADH, a hydrogen ion and a 2-isopropyl-3-oxosuccinate. The latter compound then interacts with hydrogen ion spontaneously resulting in a carbon dioxide and a ketoleucine. The ketoleucine then interacts with a L-glutamic acid through a branched-chain amino-acid aminotransferase resulting in the oxoglutaric acid and L-leucine.